Treponema pallidum subsp. pallidum str. Nichols (ModelSEED/ProjectNotebooks): Pentose phosphate pathway
Organism: Treponema pallidum subsp. pallidum str. Nichols
11 reactions and 10 genes.
The model file names no subsystems; reactions are grouped by the subsystem or pathway that their identifiers have in BiGG, VMH, KEGG or MetaCyc, so a group may be only a fragment of its pathway.

1. 2-Deoxy-D-ribose-5-phosphate acetaldehyde-lyase, EC 4.1.2.4
   deoxyribose-5-phosphate <-> Glyceraldehyde3-phosphate + Acetaldehyde  (cytosol)
   Genes: peg_264

2. Sedoheptulose-7-phosphate:D-glyceraldehyde-3-phosphate, EC 2.2.1.1
   Glyceraldehyde3-phosphate + Sedoheptulose7-phosphate <-> D-Xylulose5-phosphate + ribose-5-phosphate  (cytosol)
   Genes: peg_558

3. ATP:D-ribose-5-phosphate pyrophosphotransferase, EC 2.7.6.1
   ATP + ribose-5-phosphate <-> AMP + PRPP  (cytosol)
   Genes: peg_294

4. ATP:D-ribose 5-phosphotransferase, EC 2.7.1.15
   ATP + D-Ribose <-> ADP + ribose-5-phosphate  (cytosol)
   Genes: GAP

5. D-Ribose-5-phosphate ketol-isomerase, EC 5.3.1.6
   ribose-5-phosphate <-> D-Ribulose5-phosphate  (cytosol)
   Genes: peg_613

6. D-Ribulose-5-phosphate 3-epimerase, EC 5.1.3.1
   D-Ribulose5-phosphate <-> D-Xylulose5-phosphate  (cytosol)
   Genes: peg_939

7. 2-dehydro-3-deoxy-D-gluconate-6-phosphate, EC 4.1.2.-, 4.1.2.14
   2-Keto-3-deoxy-6-phosphogluconate <-> Pyruvate + Glyceraldehyde3-phosphate  (cytosol)
   Genes: peg_566

8. Sedoheptulose-7-phosphate:D-glyceraldehyde-3-phosphate, EC 2.2.1.2
   Glyceraldehyde3-phosphate + Sedoheptulose7-phosphate <-> D-fructose-6-phosphate + D-Erythrose4-phosphate  (cytosol)
   Genes: GAP

9. beta-D-Glucose-6-phosphate:NADP+ 1-oxoreductase, EC 1.1.1.49
   beta-D-Glucose 6-phosphate + NADP <-> NADPH + H+ + 6-phospho-D-glucono-1-5-lactone  (cytosol)
   Genes: peg_478

10. 6-Phospho-D-glucono-1,5-lactone lactonohydrolase, EC 3.1.1.31
   6-phospho-D-glucono-1-5-lactone + H2O <-> 6-Phospho-D-gluconate + H+  (cytosol)
   Genes: peg_477

11. 6-Phospho-D-gluconate:NADP+ 2-oxidoreductase (decarboxylating), EC 1.1.1.351, 1.1.1.44
   NADP + 6-Phospho-D-gluconate -> NADPH + D-Ribulose5-phosphate + CO2  (cytosol)
   Genes: peg_330